trehalose biosynthesis IV in an organism or community that the file does not name
Subsystem of GCA_000018045.1 (dienerlab/2026_strain_course), a genome-scale metabolic model of an organism or community that the file does not name. It holds 3 reactions and 1 gene.

1. Maltose alpha-D-glucosylmutase (rxn01134_c0), EC 5.4.99.16
   Maltose <=> TRHL  (cytosol)
   Genes: CP000822_1_2973

2. Maltose alpha-D-glucosylmutase (rxn15225_c0), EC 5.4.99.16
   alpha-Maltose <=> TRHL  (cytosol)
   Genes: CP000822_1_2973

3. Maltose alpha-D-glucosylmutase (rxn15226_c0), EC 5.4.99.16
   beta-Maltose <=> TRHL  (cytosol)
   Genes: CP000822_1_2973